# Nicotinate and nicotinamide metabolism - Geminocystis sp. NIES-3709
KEGG pathway gen00760
Organism: Geminocystis sp. NIES-3709 (Prokaryotes > Bacteria > Cyanobacteriota > Geminocystis)
The steps and any description are KEGG's general ones. This genome's genes are matched to them by orthology.
Class: Metabolism > Metabolism of cofactors and vitamins

NAD biosynthesis, aspartate => quinolinate => NAD (module M00115, complete in this genome):
1) L-Aspartate => Iminoaspartate. L-Aspartate + Oxygen <=> Iminoaspartate + Hydrogen peroxide (R00481, EC 1.4.3.16). Catalysed by L-aspartate oxidase: GM3709_219.
2) Iminoaspartate => Quinolinate. Quinolinate + 2 H2O + Orthophosphate <=> Iminoaspartate + Glycerone phosphate (R04292, EC 2.5.1.72). Catalysed by quinolinate synthase: GM3709_1451.
3) Quinolinate => Nicotinate D-ribonucleotide. Nicotinate D-ribonucleotide + Diphosphate + CO2 <=> Quinolinate + 5-Phospho-alpha-D-ribose 1-diphosphate (R03348, EC 2.4.2.19). Catalysed by nicotinate-nucleotide pyrophosphorylase (carboxylating): GM3709_2594.
4) Nicotinate D-ribonucleotide <=> Deamino-NAD+. ATP + Nicotinate D-ribonucleotide <=> Diphosphate + Deamino-NAD+ (R03005, EC 2.7.7.18). Catalysed by nicotinate-nucleotide adenylyltransferase: GM3709_3313.
5) Deamino-NAD+ => NAD+. ATP + Deamino-NAD+ + L-Glutamine + H2O <=> AMP + Diphosphate + NAD+ + L-Glutamate (R00257, EC 6.3.5.1). Catalysed by NAD+ synthase (glutamine-hydrolysing): GM3709_922.

Further reactions:
* Succinate semialdehyde => Succinate. Succinate semialdehyde + NAD+ + H2O <=> Succinate + NADH + H+ (R00713, EC 1.2.1.16). Catalysed by succinate-semialdehyde dehydrogenase / glutarate-semialdehyde dehydrogenase: GM3709_3070.
* Succinate semialdehyde => Succinate. Succinate semialdehyde + NADP+ + H2O <=> Succinate + NADPH + H+ (R00714, EC 1.2.1.16, 1.2.1.79). Catalysed by succinate-semialdehyde dehydrogenase / glutarate-semialdehyde dehydrogenase: GM3709_3070.
* Nicotinate D-ribonucleotide => Nicotinate D-ribonucleoside. Nicotinate D-ribonucleotide + H2O <=> Nicotinate D-ribonucleoside + Orthophosphate (R03346, EC 3.1.3.5). Catalysed by 5'/3'-nucleotidase: GM3709_516; 2',3'-cyclic-nucleotide 2'-phosphodiesterase / 3'-nucleotidase / 5'-nucleotidase: GM3709_2910.
* Nicotinamide D-ribonucleotide <=> NAD+. ATP + Nicotinamide D-ribonucleotide <=> Diphosphate + NAD+ (R00137, EC 2.7.7.18). Catalysed by nicotinate-nucleotide adenylyltransferase: GM3709_3313.
* NAD+ => NADP+. ATP + NAD+ <=> ADP + NADP+ (R00104, EC 2.7.1.23). Catalysed by NAD+ kinase: GM3709_967, GM3709_1593.
* NAD+ <=> NADP+. NADPH + NAD+ + H+ <=> NADP+ + NADH + H+ (R13176, EC 7.1.1.1). Catalysed by proton-translocating NAD(P)+ transhydrogenase subunit alpha: GM3709_2786; proton-translocating NAD(P)+ transhydrogenase subunit beta: GM3709_2784.
* Nicotinamide D-ribonucleotide <=> Nicotinamide. Nicotinamide D-ribonucleotide + Diphosphate <=> Nicotinamide + 5-Phospho-alpha-D-ribose 1-diphosphate (R01271, EC 2.4.2.12). Catalysed by nicotinamide phosphoribosyltransferase: GM3709_1664.
* Nicotinamide D-ribonucleotide => Nicotinamide-beta-riboside. Nicotinamide D-ribonucleotide + H2O <=> Nicotinamide-beta-riboside + Orthophosphate (R02323, EC 3.1.3.5). Catalysed by 5'/3'-nucleotidase: GM3709_516; 2',3'-cyclic-nucleotide 2'-phosphodiesterase / 3'-nucleotidase / 5'-nucleotidase: GM3709_2910.

Modules complete in this genome:
* NAD biosynthesis, aspartate => quinolinate => NAD (M00115)
